Megasphaera_elsdenii (ChildrenGutMicrobialGEMs), a genome-scale metabolic model of Megasphaera elsdenii: subsystems with one or two reactions

Taurine and hypotaurine metabolism
- H+ + ATP + Acetate <=> Acetylphosphate + ADP in the cyrosol. ATP:acetate phosphotransferase (EC 2.7.2.1), no gene assigned.
- H+ + Acetyl-CoA + Phosphate <=> Acetylphosphate + CoA in the cyrosol. Acetyl-CoA:orthophosphate acetyltransferase (EC 2.3.1.8), no gene assigned.

Benzoate degradation
- H+ + 4-Carboxymuconolactone => 3-oxoadipate-enol-lactone + CO2 in the cyrosol. 4-Carboxymuconolactone carboxy-lyase (EC 4.1.1.44), no gene assigned.
- NADP + (S)-3-Hydroxybutyryl-CoA <=> H+ + NADPH + Acetoacetyl-CoA in the cyrosol. (S)-3-Hydroxybutanoyl-CoA:NADP+ oxidoreductase (EC 1.1.1.157), no gene assigned.

Naphthalene degradation
- Naphthyl-2-methyl-succinic acid + Succinyl-CoA <=> Succinate + Naphthyl-2-methyl-succinyl-CoA in the cyrosol. rxn04713 (EC 2.8.3.-), no gene assigned.

Synthesis and degradation of ketone bodies
- Succinyl-CoA + Acetoacetate <=> Succinate + Acetoacetyl-CoA in the cyrosol. Succinyl-CoA:3-oxo-acid CoA-transferase (EC 2.8.3.5), no gene assigned.

Xylene degradation
- CoA + NAD + Propanal <=> H+ + NADH + Propionyl-CoA in the cyrosol. methylmalonate-semialdehyde dehydrogenase (propanol) (EC 1.2.1.-), no gene assigned.

Aminobenzoate degradation
- H2O + 4-Nitrophenyl phosphate => H+ + Phosphate + PNP in the cyrosol. 4-Nitrophenyl phosphate phosphohydrolase (EC 3.1.3.1), no gene assigned.
- H2O + Benzamide => NH3 + Benzoate in the cyrosol. Acylamide aminohydrolase (EC 3.5.1.4), no gene assigned.

Selenocompound metabolism
- ATP + H2O + Selenide <=> 2 H+ + Phosphate + AMP + Selenophosphate in the cyrosol. ATP:selenide, water phosphotransferase (EC 2.7.9.3), no gene assigned.

D-Alanine metabolism
- L-Alanine <=> D-Alanine in the cyrosol. L-Alanine racemase (EC 5.1.1.1), no gene assigned.
- ATP + 2 D-Alanine => H+ + ADP + Phosphate + Ala-Ala in the cyrosol. D-AlanineD-Alanine ligase (ADP-forming) (EC 6.3.2.4), no gene assigned.

beta-Alanine metabolism
- H+ + L-Aspartate => CO2 + beta-Alanine in the cyrosol. L-Aspartate 1-carboxy-lyase (EC 4.1.1.11), encoded by unknown gene.
- ATP + beta-Alanine + Pantoate => PPi + AMP + PAN in the cyrosol. Pantoate beta alanine ligase AMP forming (EC 6.3.2.1), no gene assigned.

Glutathione metabolism
- H2O + GSH <=> L-Glutamate + Cys-Gly in the cyrosol. glutathione hydralase (periplasmic) (EC 2.3.2.2), no gene assigned.
- H2O + Cys-Gly <=> Glycine + L-Cysteine in the cyrosol. membrane alanyl aminopeptidase (EC 3.4.11.1), no gene assigned.

Carbon fixation in photosynthetic organisms
- D-fructose-6-phosphate + Glyceraldehyde3-phosphate <=> D-Xylulose5-phosphate + D-Erythrose4-phosphate in the cyrosol. D-Fructose 6-phosphate:D-glyceraldehyde-3-phosphate glycolaldehyde (EC 2.2.1.1), no gene assigned.
- Sedoheptulose 1,7-bisphosphate <=> Glycerone-phosphate + D-Erythrose4-phosphate in the cyrosol. Sedoheptulose 1,7-bisphosphate D-glyceraldehyde-3-phosphate-lyase (EC 4.1.2.-), no gene assigned.

Fatty acid degradation
- (S)-3-Hydroxybutyryl-CoA <=> Crotonyl-CoA + H2O in the cyrosol. (S)-3-Hydroxybutanoyl-CoA hydro-lyase (EC 4.2.1.-), no gene assigned.
- 2 Acetyl-CoA <=> CoA + Acetoacetyl-CoA in the cyrosol. Acetyl-CoA:acetyl-CoA C-acetyltransferase (EC 2.3.1.16), no gene assigned.

Sulfur metabolism
- APS + FADH2 => Sulfite + AMP + FAD in the cyrosol. AMP,sulfite:(FAD) oxidoreductase (EC 1.8.99.2), no gene assigned.

Cyanoamino acid metabolism
- L-Glutamate + L-3-Cyanoalanine <=> H2O + gamma-Glutamyl-beta-cyanoalanine in the cyrosol. (5-Glutamyl)-peptide:amino-acid 5-glutamyltransferase (EC 2.3.2.2), no gene assigned.

Starch and sucrose metabolism
- ATP + Glucose-1-phosphate <=> PPi + ADPglucose in the cyrosol. ATP:alpha-D-glucose-1-phosphate adenyltransferase (EC 2.7.7.27), no gene assigned.
- H2O + Maltose => 2 D-Glucose in the cyrosol. alpha-D-Glucoside glucohydrolase (EC 3.2.1.20), no gene assigned.

Biotin metabolism
- S-Adenosyl-L-methionine + 8-Amino-7-oxononanoate <=> 7-8-Diaminononanoate + S-Adenosyl-4-methylthio-2-oxobutanoate in the cyrosol. S-Adenosyl-L-methionine:8-amino-7-oxononanoate aminotransferase (EC 2.6.1.62), no gene assigned.
- ATP + CO2 + 7-8-Diaminononanoate => 3 H+ + ADP + Phosphate + Dethiobiotin in the cyrosol. 7,8-Diaminononanoate:carbon-dioxide cyclo-ligase (EC 6.3.3.3), no gene assigned.

Phenylalanine metabolism
- H+ + H2O + 2-Phenylacetamide <=> NH3 + PACT in the cyrosol. 2-phenylacetamide amidohydrolase (EC 3.5.1.4), no gene assigned.
- 2-Oxoglutarate + L-Phenylalanine <=> L-Glutamate + Phenylpyruvate in the cyrosol. L-Phenylalanine:2-oxoglutarate aminotransferase (EC 2.6.1.1), no gene assigned.

Carbon fixation pathways in prokaryotes
- Fumarate + FADH2 => Succinate + FAD in the cyrosol. Succinate:(acceptor) oxidoreductase (EC 1.3.99.1), no gene assigned.

Styrene degradation
- H2O + Acrylamide => NH3 + Acrylate in the cyrosol. AMID5 (EC 3.5.1.4), no gene assigned.

Tropane, piperidine and pyridine alkaloid biosynthesis
- 2-Aminoadipate 6-semialdehyde => H+ + H2O + delta1-Piperideine-6-L-carboxylate in the cyrosol. 2-Aminoadipate 6-semialdehyde (EC 1.4.1.18), encoded by unknown gene.

Toluene degradation
- NAD + H2O + p-Hydroxybenzaldehyde => 2 H+ + NADH + 4-Hydroxybenzoate in the cyrosol. 4-hydroxybenzaldehyde:NAD+ oxidoreductase (EC 1.2.1.28), encoded by unknown gene.